Glycolysis / Gluconeogenesis in Staphylococcus aureus subsp. aureus N315
Subsystem of 158879.11 (emmamglass/PATHGENN), a genome-scale metabolic model of Staphylococcus aureus subsp. aureus N315. It holds 31 reactions and 55 genes.
The model file names no subsystems; reactions are grouped by the subsystem or pathway that their identifiers have in BiGG, VMH, KEGG or MetaCyc, so a group may be only a fragment of its pathway.
The model names genes by KEGG entries, such as sau:SA1255. These are probably homologs, not this organism's own genes.

reaction | equation | compartment | EC | gene rule | PMID
Protein-N(pai)-phosphohistidine:sugar N(pai)-phosphotransferase | ALPHA-D-GLUCOSE + Protein N-pros-phosphohistidine ⇌ 6-O-phosphonato-alpha-D-glucopyranose + Protein histidine | cytosol | 2.7.1.69 | sau:SA1255 or sau:SA0183 or sau:SA2326 or sau:SA0233 or vhl:BME96_14850 | -
Protein-N(pai)-phosphohistidine:sugar N(pai)-phosphotransferase | Salicin + Protein N-pros-phosphohistidine ⇌ Salicin-6P + Protein histidine | cytosol | 2.7.1.69 | sau:SA1255 or vhl:BME96_14850 | -
Salicin 6-phosphate glucohydrolase | Salicin-6P + H2O ⇌ Saligenin + beta-D-Glucose 6-phosphate | cytosol | 3.2.1.86 | sau:SA0256 | -
Glucokinase | beta-D-Glucose + ATP ⇌ beta-D-Glucose 6-phosphate + ADP + H+ | cytosol | 2.7.1.1, 2.7.1.2 | bkw:BkAM31D_08240 or sau:SA1377 or aqt:FN924_15425 or hee:hmeg3_19115 or mnr:ACZ75_24340 or mtim:DIR46_18455 or para:BTO02_05230 | -
Glucose-6-Phosphate Isomerase | D-glucose-6-phosphate ⇌ beta-D-Glucose 6-phosphate | cytosol | 5.1.3.15, 5.3.1.9 | eio:H9L01_02140 or sau:SA0823 | -
Glucose-6-Phosphate Isomerase | beta-D-Glucose 6-phosphate ⇌ D-fructose-6-phosphate | cytosol | 5.3.1.9 | eio:H9L01_02140 or sau:SA0823 | -
Arbutin 6-phosphate glucohydrolase | Arbutin-6P + H2O ⇌ Quinol + beta-D-Glucose 6-phosphate | cytosol | 3.2.1.86 | sau:SA0256 | -
Protein-N(pai)-phosphohistidine:sugar N(pai)-phosphotransferase | Ursin + Protein N-pros-phosphohistidine ⇌ Arbutin-6P + Protein histidine | cytosol | 2.7.1.69 | sau:SA1255 or vhl:BME96_14850 | -
ATP:alpha-D-glucose 6-phosphotransferase | ATP + ALPHA-D-GLUCOSE ⇌ ADP + H+ + 6-O-phosphonato-alpha-D-glucopyranose | cytosol | 2.7.1.1, 2.7.1.2 | bkw:BkAM31D_08240 or sau:SA1377 or aqt:FN924_15425 or hee:hmeg3_19115 or mnr:ACZ75_24340 or mtim:DIR46_18455 or para:BTO02_05230 | -
RXN-6182 | 6-O-phosphonato-alpha-D-glucopyranose ⇌ 6-O-phosphonato-beta-D-fructofuranose | cytosol | 5.3.1.9 | eio:H9L01_02140 or sau:SA0823 | -
D-fructose 1,6-diphosphatase | 1,6-di-O-phosphonato-beta-D-fructofuranose + H2O ⇌ Phosphate + 6-O-phosphonato-beta-D-fructofuranose | cytosol | 3.1.3.11 | sau:SA2304 | -
6-phosphofructokinase | ATP + 6-O-phosphonato-beta-D-fructofuranose ⇌ ADP + H+ + 1,6-di-O-phosphonato-beta-D-fructofuranose | cytosol | 2.7.1.11 | sah:SaurJH1_1789 | -
1,6-Diphosphofructose aldolase | 1,6-di-O-phosphonato-beta-D-fructofuranose ⇌ Glycerone-phosphate + Glyceraldehyde3-phosphate | cytosol | 4.1.2.13 | sau:SA1927 or sau:SA2399 | -
Triosephosphate Isomerase | Glyceraldehyde3-phosphate ⇌ Glycerone-phosphate | cytosol | 5.3.1.1 | sau:SA0729 | -
3-phosphoglyceraldehyde dehydrogenase | NAD + Phosphate + Glyceraldehyde3-phosphate ⇌ 1,3-Bisphospho-D-glycerate + NADH + H+ | cytosol | 1.2.1.12, 1.2.1.59 | sau:SA0727 or sau:SA1510 | -
3-PGK | ATP + 3-Phosphoglycerate ⇌ ADP + 1,3-Bisphospho-D-glycerate | cytosol | 2.7.2.3 | sau:SA0728 | -
Enzyme N6-(Dihydrolipoyl)Lysine:Nad+ Oxidoreductase; Dihydrolipoyl Dehydrogenase | Dihydrolipoamide-E + NAD ⇌ Enzyme N6-(lipoyl)lysine + NADH + H+ | cytosol | 1.8.1.4 | sau:SA1349 or sau:SA0946 | -
(S)-Lactate:NAD+ oxidoreductase | NAD + L-Lactate ⇌ NADH + Pyruvate + H+ | cytosol | 1.1.1.27 | sau:SA2395 or sau:SA0232 | -
pyruvate dehydrogenase E1 component alpha subunit | Pyruvate + TPP + H+ → 2-Hydroxyethyl-ThPP + CO2 | cytosol | 1.2.4.1, 2.2.1.6, 4.1.1.1 | sau:SA0943-1 or sau:SA1859 or sau:SA1860 or sau:SA0944 or sau:SA2008 | -
2-(alpha-Hydroxyethyl)thiamine diphosphate:lipoamide | Lipoamide + 2-Hydroxyethyl-ThPP ⇌ TPP + S-Acetyldihydrolipoamide | cytosol | 1.2.4.1 | sau:SA0943-1 or sau:SA0944 | -
DIHYDLIPACETRANS-RXN | Acetyl-CoA + Dihydrolipoamide ⇌ CoA + S-Acetyldihydrolipoamide | cytosol | 2.3.1.12 | sau:SA0945 | -
ATP:pyruvate 2-O-phosphotransferase | ADP + Phosphoenolpyruvate + H+ ⇌ ATP + Pyruvate | cytosol | 2.7.1.40 | sau:SA1520 | -
pyruvate synthase | 2 Oxidizedferredoxin + CoA + Pyruvate ⇌ 2 Reducedferredoxin + CO2 + Acetyl-CoA + H+ | cytosol | 1.2.7.-, 1.2.7.1 | sau:SA1132 or sau:SA1131 | -
2-Phospho-D-glycerate 2,3-phosphomutase | 3-Phosphoglycerate ⇌ 2-Phospho-D-glycerate | cytosol | 5.4.2.1, 5.4.2.11, 5.4.2.12 | sau:SA2204 or sau:SA0730 or seqi:A6J79_07920 or sah:SaurJH1_0435 | -
14-3-2-protein | 2-Phospho-D-glycerate ⇌ H2O + Phosphoenolpyruvate | cytosol | 4.2.1.11 | sau:SA0731 | -
ATP:oxaloacetate carboxy-lyase (transphosphorylating) | ATP + Oxaloacetate ⇌ ADP + CO2 + Phosphoenolpyruvate | cytosol | 4.1.1.49 | sau:SA1609 | -
Phosphoglucomutase | Glucose-1-phosphate ⇌ D-glucose-6-phosphate | cytosol | 5.4.2.2, 5.4.2.5 | salx:SALLE_v1c03860 or sau:SA2279 | -
ALCOHOL-DEHYDROG-RXN | Ethanol + NAD ⇌ NADH + H+ + Acetaldehyde | cytosol | 1.1.1.1, 1.1.1.71 | sau:SA0562 or ene:ENT_01630 or reh:H16_B1699 or sau:SA0143 | -
Aldehyde Dehydrogenase, Putative (Aldh) | H2O + NAD + Acetaldehyde ⇌ NADH + Acetate + 2 H+ | cytosol | 1.2.1.3, 1.2.1.5 | sau:SA1736 or sau:SA1924 or sau:SA0162 | -
Acetyl-Coa Synthetase | ATP + CoA + Acetate → PPi + AMP + Acetyl-CoA + H+ | cytosol | 6.2.1.1 | lok:Loa_02491 or sau:SA1554 or sau:SA2402 | -
Aldose 1-epimerase | D-Glucose ⇌ beta-D-Glucose | cytosol | 5.1.3.3 | sau:SA2129 | -